Biosynthesis of siderophore group nonribosomal peptides - Yersinia pestis Harbin35
KEGG pathway ypj01053
Organism: Yersinia pestis Harbin35 (Prokaryotes > Bacteria > Enterobacteria > Yersinia)
Projected from a reference pathway through KEGG orthologs, so not all of it need apply to this organism.
Class: Metabolism > Metabolism of terpenoids and polyketides

Reactions
Chorismate <=> Isochorismate (R01717, EC 5.4.4.2). Catalysed by menaquinone-specific isochorismate synthase: menF (CH55_81).
2,3-Dihydroxybenzoate => Enterochelin. 6 ATP + 3 2,3-Dihydroxybenzoate + 3 L-Serine <=> Enterochelin + 6 AMP + 6 Diphosphate (R07644, EC 6.3.2.14). Catalysed by enterobactin synthetase component D / holo-[acyl-carrier protein] synthase: CH55_957.

Other genes on the map
CH55_3520: amino acid adenylation domain protein [K12240; EC 6.2.1.69]
CH55_3523: thiazolinyl imide reductase family protein [K12241]
